One subsystem of Staphylococcus_aureus_subsp._aureus_N315_SEED_model (yw595/SEED), a genome-scale metabolic model of Staphylococcus aureus subsp. aureus N315: 3 reactions and 5 genes.

- ATP + Acetate + H+ ⇌ ADP + Acetylphosphate in the cytosol. ATP:acetate phosphotransferase (EC 2.7.2.15), encoded by peg.1583.
- NAD + Ethanol ⇌ NADH + H+ + Acetaldehyde in the cytosol. Ethanol:NAD+ oxidoreductase (EC 1.1.1.1), encoded by (peg.146) or (peg.2245) or (peg.2601) or (peg.577).
- NAD + CoA + Acetaldehyde ⇌ NADH + Acetyl-CoA + H+ in the cytosol. acetaldehyde:NAD+ oxidoreductase (CoA-acetylating) (EC 1.2.1.10), encoded by peg.146.

Genes: peg.1583, peg.146, peg.2245, peg.2601, peg.577

Subsystem: Fermentations: Mixed acid